A KEGG organism pathway
Organism: Aeromonas hydrophila pc104A (Prokaryotes > Bacteria > other Gammaproteobacteria > Aeromonas)
Projected from a reference pathway through KEGG orthologs, so not all of it need apply to this organism.

[Reaction sequence 1]
1. L-Glutamate => N-Acetyl-L-glutamate. Acetyl-CoA + L-Glutamate <=> CoA + N-Acetyl-L-glutamate (R00259, EC 2.3.1.1). Catalysed by amino-acid N-acetyltransferase: V429_14160.
2. N-Acetyl-L-glutamate => N-Acetyl-L-glutamate 5-phosphate. ATP + N-Acetyl-L-glutamate <=> ADP + N-Acetyl-L-glutamate 5-phosphate (R02649, EC 2.7.2.8). Catalysed by acetylglutamate kinase: V429_03195.
3. N-Acetyl-L-glutamate 5-phosphate => N-Acetyl-L-glutamate 5-semialdehyde. N-Acetyl-L-glutamate 5-semialdehyde + Orthophosphate + NADP+ <=> N-Acetyl-L-glutamate 5-phosphate + NADPH + H+ (R03443, EC 1.2.1.38). Catalysed by N-acetyl-gamma-glutamyl-phosphate reductase: V429_03190.
4. N-Acetyl-L-glutamate 5-semialdehyde => N-Acetylornithine. N-Acetylornithine + 2-Oxoglutarate <=> N-Acetyl-L-glutamate 5-semialdehyde + L-Glutamate (R02283, EC 2.6.1.11). Catalysed by acetylornithine/N-succinyldiaminopimelate aminotransferase: V429_17740.
5. N-Acetylornithine => L-Ornithine. N-Acetylornithine + H2O <=> Acetate + L-Ornithine (R00669, EC 3.5.1.16). Catalysed by acetylornithine deacetylase: V429_03185.

[Reaction sequence 2]
1. Carbamoyl phosphate + L-Ornithine => L-Citrulline. Carbamoyl phosphate + L-Ornithine <=> Orthophosphate + L-Citrulline (R01398, EC 2.1.3.3). Catalysed by ornithine carbamoyltransferase: V429_03200, V429_22545.
2. L-Citrulline + L-Aspartate => N-(L-Arginino)succinate. ATP + L-Citrulline + L-Aspartate <=> AMP + Diphosphate + N-(L-Arginino)succinate (R01954, EC 6.3.4.5). Catalysed by argininosuccinate synthase: V429_03205.
3. N-(L-Arginino)succinate => L-Arginine + Fumarate. N-(L-Arginino)succinate <=> Fumarate + L-Arginine (R01086, EC 4.3.2.1). Catalysed by argininosuccinate lyase: V429_03210.

[Reaction sequence 3 (genes listed for only part of it)]
1. Ammonia => L-Glutamine. ATP + L-Glutamate + Ammonia <=> ADP + Orthophosphate + L-Glutamine (R00253, EC 6.3.1.2). Catalysed by glutamine synthetase: glnA (V429_01475), V429_22800.
2. L-Glutamine => Carbamoyl phosphate. 2 ATP + L-Glutamine + HCO3- + H2O <=> 2 ADP + Orthophosphate + L-Glutamate + Carbamoyl phosphate (R00575, EC 6.3.5.5). Catalysed by carbamoyl-phosphate synthase large subunit: carB (V429_14990); carbamoyl-phosphate synthase small subunit: V429_14995.
3. Carbamoyl phosphate => L-Citrulline. Reaction R01398 (V429_03200, V429_22545), as in step 1 of reaction sequence 2.
4. L-Citrulline => N-(L-Arginino)succinate. Reaction R01954 (V429_03205), as in step 2 of reaction sequence 2.
5. N-(L-Arginino)succinate => L-Arginine. Reaction R01086 (V429_03210), as in step 3 of reaction sequence 2.
6. L-Arginine => CO2 + Ammonia. Reaction R13308. No gene is listed for this step.

[Further reactions]
N-Acetyl-L-citrulline => L-Citrulline. N-Acetyl-L-citrulline + H2O <=> Acetate + L-Citrulline (R09107, EC 3.5.1.16). Catalysed by acetylornithine deacetylase: V429_03185.
L-Glutamate <=> Ammonia. L-Glutamate + NAD+ + H2O <=> 2-Oxoglutarate + Ammonia + NADH + H+ (R00243, EC 1.4.1.2). Catalysed by glutamate dehydrogenase: V429_11860.
Ammonia <=> Carbamoyl phosphate. ATP + Ammonia + HCO3- <=> ADP + Carbamoyl phosphate + H2O (R00150, EC 2.7.2.2). Catalysed by carbamate kinase: V429_12600, V429_16320, V429_22550.
L-Glutamate <=> Ammonia. L-Glutamate + NADP+ + H2O <=> 2-Oxoglutarate + Ammonia + NADPH + H+ (R00248, EC 1.4.1.4). Catalysed by glutamate dehydrogenase (NADP+): V429_09205.
L-Arginine <=> L-Citrulline. L-Arginine + H2O <=> L-Citrulline + Ammonia (R00552, EC 3.5.3.6). Catalysed by arginine deiminase: V429_22555.
L-Glutamine => Ammonia. L-Glutamine + H2O <=> L-Glutamate + Ammonia (R00256, EC 3.5.1.2, 6.3.5.5). Catalysed by glutaminase: V429_19210; carbamoyl-phosphate synthase large subunit: carB; carbamoyl-phosphate synthase small subunit: V429_14995.
2-Oxoglutarate => L-Glutamate. L-Alanine + 2-Oxoglutarate <=> Pyruvate + L-Glutamate (R00258, EC 2.6.1.2). Catalysed by alanine-synthesizing transaminase: V429_14455.
2-Oxoglutarate => L-Glutamate. L-Aspartate + 2-Oxoglutarate <=> Oxaloacetate + L-Glutamate (R00355, EC 2.6.1.1). Catalysed by aspartate aminotransferase: V429_15565.

Name of this pathway: Arginine biosynthesis - Aeromonas hydrophila pc104A
KEGG pathway ahp00220
Class: Metabolism > Amino acid metabolism

[Modules complete in this genome]
Ornithine biosynthesis, glutamate => ornithine (M00028)
Arginine biosynthesis, ornithine => arginine (M00844)
